# Phosphotransferase system (PTS) - Haemophilus influenzae PittEE (nontypeable)
KEGG pathway hip02060
Organism: Haemophilus influenzae PittEE (nontypeable) (Prokaryotes > Bacteria > other Gammaproteobacteria > Haemophilus)
Derived from the reference map by orthology, which does not show that the pathway is active here.
Class: Environmental Information Processing > Membrane transport

## Interactions and regulation (reference wiring, genes placed by orthology)
* Key: -> activation, -| inhibition, => induced expression, =| repressed expression, --- binding, -+- dissociation, ..> indirect effect, -/- lost interaction, ... state change.
* CGSHiEE_03470 [ptsI] -> CGSHiEE_03465 [ptsH] (phosphorylation)
* CGSHiEE_03465 [ptsH] -> CGSHiEE_03475 [crr] (phosphorylation)
* CGSHiEE_03475 [crr] is linked to D-Glucose 6-phosphate (relation type not given)
* CGSHiEE_03475 [crr] is linked to Maltose 6'-phosphate/D-Glucose 6-phosphate (relation type not given)
* CGSHiEE_03475 [crr] is linked to Arbutin 6-phosphate/Salicin 6-phosphate/6-Phospho-beta-D-glucosyl-(1,4)-D-glucose (relation type not given)
* CGSHiEE_03475 [crr] is linked to N-Acetylmuramic acid 6-phosphate (relation type not given)
* CGSHiEE_03475 [crr] is linked to alpha,alpha'-Trehalose 6-phosphate (relation type not given)
* CGSHiEE_03470 [ptsI] -> CGSHiEE_00750 [fruB]/CGSHiEE_03465 [ptsH] (phosphorylation)
* CGSHiEE_00750 [fruB]/CGSHiEE_03465 [ptsH] -> fruK (phosphorylation)
* D-Glucose is linked to CGSHiEE_03475 [crr] (relation type not given)
* CGSHiEE_00755 [fruK] is linked to beta-D-Fructose 1,6-bisphosphate (relation type not given)
* Maltose/D-Glucose is linked to CGSHiEE_03475 [crr] (relation type not given)
* Arbutin/Salicin/Cellobiose is linked to CGSHiEE_03475 [crr] (relation type not given)
* Nitrogen is linked to CGSHiEE_06310 [ptsN] (relation type not given)
* alpha,alpha-Trehalose is linked to CGSHiEE_03475 [crr] (relation type not given)
* N-Acetylmuramate is linked to CGSHiEE_03475 [crr] (relation type not given)

## Genes
* CGSHiEE_03470: phosphoenolpyruvate-protein phosphotransferase [K08483; EC 2.7.3.9]
* CGSHiEE_03465: ribosome-associated GTPase [K02784]
* CGSHiEE_03475: glucose-specific PTS system enzyme IIA component [K02777; EC 2.7.1.-]
* CGSHiEE_00750: fused fructose-specific PTS enzymes: IIA component/HPr component [K11183; EC 2.7.1.202]
* fruK (CGSHiEE_00760): 1-phosphofructokinase [K02770; EC 2.7.1.202]
* CGSHiEE_00755: 1-phosphofructokinase [K00882; EC 2.7.1.56]
* CGSHiEE_06310: hypothetical protein [K02806; EC 2.7.1.-]
